Porphyrin and chlorophyll metabolism in Lysobacter capsici
Subsystem of KBase model GCF_001442785.1, a genome-scale metabolic model of Lysobacter capsici. It holds 27 reactions and 20 genes.
The model file names no subsystems; reactions are grouped by the subsystem or pathway that their identifiers have in BiGG, VMH, KEGG or MetaCyc, so a group may be only a fragment of its pathway.

- 4 H+ + UroporphyrinogenI <-> 4 CO2 + CoproporphyrinogenI in the cytosol. Uroporphyrinogen I carboxy-lyase (EC 4.1.1.37), encoded by LC55x_RS05655.
- ATP + H+ + Cob(I)yrinate diamide <-> Triphosphate + Adenosyl cobyrinate diamide in the cytosol. ATP:cob(I)yrinic acid-a,c-diamide Cobeta-adenosyltransferase (EC 2.5.1.17), encoded by LC55x_RS18830 and LC55x_RS18720.
- ATP + H+ + Cobinamide <-> Triphosphate + Adenosyl cobinamide in the cytosol. ATP:cobinamide Cobeta-adenosyltransferase (EC 2.5.1.17), encoded by LC55x_RS18830 and LC55x_RS18720.
- ATP + Adenosyl cobinamide <-> ADP + H+ + Adenosyl cobinamide phosphate in the cytosol. Adenosyl cobinamide kinase (EC 2.7.1.156), encoded by LC55x_RS18805.
- ATP + (R)-1-Aminopropan-2-yl phosphate + Adenosylcobyric acid <-> ADP + Phosphate + H+ + Adenosyl cobinamide phosphate in the cytosol. adenosylcobyric acid:(R)-1-aminopropan-2-yl phosphate ligase (EC 6.3.1.10), encoded by LC55x_RS18820.
- GTP + Adenosyl cobinamide phosphate <-> PPi + H+ + Adenosylcobinamide-GDP in the cytosol. Adenosyl cobinamide phosphate guanyltransferase (EC 2.7.7.62), encoded by LC55x_RS18805.
- alpha-Ribazole + Adenosylcobinamide-GDP <-> H+ + GMP + Calomide in the cytosol. Adenosylcobalamin 5'-phosphate synthase (EC 2.7.8.26), encoded by LC55x_RS18790.
- GTP + Adenosyl cobinamide <-> GDP + H+ + Adenosyl cobinamide phosphate in the cytosol. rxn04413 (EC 2.7.1.156), encoded by LC55x_RS18805.
- ATP + 1-Aminopropan-2-ol + Adenosylcobyric acid <-> ADP + Phosphate + H+ + Adenosyl cobinamide in the cytosol. adenosylcobyric acid:(R)-1-aminopropan-2-ol ligase (ADP-forming) (EC 6.3.1.10), encoded by LC55x_RS18820.
- 4 H2O + 4 ATP + 4 L-Glutamine + Adenosyl cobyrinate diamide <-> 4 ADP + 4 Phosphate + 4 L-Glutamate + 4 H+ + Adenosylcobyric acid in the cytosol. adenosylcobyric acid synthase (glutamine-hydrolysing) (EC 6.3.5.10), encoded by LC55x_RS18810.
- ATP + L-Glutamate + tRNA-Glu -> PPi + AMP + H+ + L-Glutamyl-tRNA-Glu in the cytosol. L-Glutamate:tRNA(Glu) ligase (AMP-forming) (EC 6.1.1.17, 6.1.1.24), encoded by LC55x_RS17105.
- NADPH + H+ + L-Glutamyl-tRNA-Glu <-> NADP + L-Glutamate1-semialdehyde + tRNA-Glu in the cytosol. L-glutamate-semialdehyde: NADP+ oxidoreductase(L-glutamyl-tRNA(Glu)-forming) (EC 1.2.1.70), encoded by LC55x_RS17750.
- 5-Aminolevulinate <-> L-Glutamate1-semialdehyde in the cytosol. (S)-4-Amino-5-oxopentanoate 4,5-aminomutase (EC 5.4.3.8), encoded by LC55x_RS04345.
- 2 5-Aminolevulinate -> 2 H2O + H+ + Porphobilinogen in the cytosol. 5-aminolevulinate hydro-lyase (adding 5-aminolevulinate and cyclizing; porphobilinogen-forming) (EC 4.2.1.24), encoded by LC55x_RS22910.
- H2O + 4 Porphobilinogen -> 4 NH3 + Hydroxymethylbilane in the cytosol. porphobilinogen:(4-[2-carboxyethyl]-3-[carboxymethyl]pyrrol-2-yl)methyltransferase (hydrolysing) (EC 2.5.1.61, 4.3.1.8), encoded by LC55x_RS21035.
- Hydroxymethylbilane <-> H2O + UroporphyrinogenIII in the cytosol. Hydroxymethylbilane hydro-lyase(cyclizing) (EC 4.2.1.75), encoded by LC55x_RS01335.
- 4 H+ + UroporphyrinogenIII <-> 4 CO2 + CoproporphyrinogenIII in the cytosol. Uroporphyrinogen-III carboxy-lyase (EC 4.1.1.37), encoded by LC55x_RS05655.
- O2 + 2 H+ + CoproporphyrinogenIII <-> 2 H2O + 2 CO2 + ProtoporphyrinogenIX in the cytosol. Coproporphyrinogen:oxygen oxidoreductase(decarboxylating) (EC 1.3.3.3), encoded by LC55x_RS22600.
- 3 O2 + 2 ProtoporphyrinogenIX -> 6 H2O + 2 Protoporphyrin in the cytosol. Protoporphyrinogen-IX:oxygen oxidoreductase (EC 1.3.3.4), no gene assigned.
- Protoporphyrin + Fe2+ <-> Heme + 2 H+ in the cytosol. protoheme ferro-lyase (protoporphyrin-forming) (EC 4.99.1.1), encoded by LC55x_RS23250.
- H2O + Heme + Farnesyldiphosphate <-> PPi + H+ + hemeO in the cytosol. protoheme IX farnesyltransferase (EC 2.5.1.-), encoded by LC55x_RS02160.
- H+ + L-Threonine phosphate -> CO2 + (R)-1-Aminopropan-2-yl phosphate in the cytosol. L-threonine-O-3-phosphate carboxy-lyase (EC 4.1.1.81), encoded by LC55x_RS18815.
- Nicotinate ribonucleotide + Dimethylbenzimidazole <-> H+ + Niacin + alpha-Ribazole 5'-phosphate in the cytosol. Nicotinate-nucleotide:dimethylbenzimidazole phospho-D-ribosyltransferase (EC 2.4.2.21), encoded by LC55x_RS18800.
- H2O + alpha-Ribazole 5'-phosphate -> Phosphate + alpha-Ribazole in the cytosol. alpha-ribazole 5-phosphate phosphatase (EC 3.1.3.73), no gene assigned.
- 2 H+ + Siroheme <-> Sirohydrochlorin + Fe2+ in the cytosol. S-Adenosyl-L-methionine:uroporphyrin-III C-methyltransferase (EC 4.99.1.4), encoded by LC55x_RS06060.
- O2 + 4 H+ + 4 Fe2+ <-> 2 H2O + 4 fe3 in the cytosol. Fe(II):oxygen oxidoreductase (EC 1.16.3.1), encoded by LC55x_RS18555.
- NAD + Precorrin 2 -> NADH + 2 H+ + Sirohydrochlorin in the cytosol. S-Adenosyl-L-methionine:uroporphyrin-III C-methyltransferase (EC 1.3.1.76), no gene assigned.

Genes: LC55x_RS05655, LC55x_RS18820, LC55x_RS21035, LC55x_RS01335, LC55x_RS18830, LC55x_RS18720, LC55x_RS17105, LC55x_RS22910, LC55x_RS18815, LC55x_RS18805, LC55x_RS04345, LC55x_RS18810, LC55x_RS02160, LC55x_RS22600, LC55x_RS18790, LC55x_RS18555, LC55x_RS18800, LC55x_RS06060, LC55x_RS17750, LC55x_RS23250